Fluorobenzoate degradation in Salmonella enterica subsp. enterica serovar Javiana str. CFSAN001992
Subsystem of Path2Models BMID000000142227, a genome-scale metabolic model of Salmonella enterica subsp. enterica serovar Javiana str. CFSAN001992. It holds 2 reactions and 1 gene.
The model assigns no subsystems; reactions are grouped by the KEGG pathway of their KEGG reaction, so a group may be only a fragment of its pathway. Arrows are two-way because the pipeline did not curate directions.

- H2O + 4-Fluoromuconolactone <-> 2 H(+) + maleylacetate + fluoride in the intracellular. 4-fluoromuconolactone lactonohydrolase (EC 3.1.1.45), encoded by CFSAN001992_13845.
- H2O + 5-Fluoromuconolactone <-> 2 H(+) + maleylacetate + fluoride in the intracellular. 5-fluoromuconolactone lactonohydrolase (EC 3.1.1.45), encoded by CFSAN001992_13845.